Lysine biosynthesis in an organism or community that the file does not name
Subsystem of TBE6-bin-10 (celawson87/reverseEcology), a genome-scale metabolic model of an organism or community that the file does not name. It holds 5 reactions and 5 genes.
The model file names no subsystems; reactions are grouped by the subsystem or pathway that their identifiers have in BiGG, VMH, KEGG or MetaCyc, so a group may be only a fragment of its pathway.

1. Succinyl CoA 2 3 4 5 tetrahydropyridine 2 6 dicarboxylate N succinyltransferase, EC 2.3.1.117
   CoA + N-Succinyl-L-2-amino-6-oxopimelate => H2O + Succinyl-CoA + tetrahydrodipicolinate  (cytosol)
   Genes: TBE6-bin-10_CDS_4654 or TBE6-bin-10_CDS_4654

2. N-Succinyl-LL-2,6-diaminoheptanedioate amidohydrolase, EC 3.5.1.18
   H2O + N-Succinyl-L-2,6-diaminopimelate <=> Succinate + LL-2,6-Diaminopimelate  (cytosol)
   Genes: TBE6-bin-10_CDS_4655

3. LL-2,6-Diaminoheptanedioate 2-epimerase, EC 5.1.1.7
   LL-2,6-Diaminopimelate <=> meso-2,6-Diaminopimelate  (cytosol)
   Genes: TBE6-bin-10_CDS_4508

4. UDP N acetylmuramoyl L alanyl D glutamate L meso 2 6 diaminoheptanedioate gamma ligase ADP forming, EC 6.3.2.13
   ATP + meso-2,6-Diaminopimelate + UDP-N-acetylmuramoyl-L-alanyl-D-glutamate => ADP + Phosphate + H+ + UDP-N-acetylmuramoyl-L-alanyl-D-gamma-glutamyl-meso-2-6-diaminopimelate  (cytosol)
   Genes: TBE6-bin-10_CDS_5344

5. meso 2 6 diaminoheptanedioate carboxy lyase L lysine forming, EC 4.1.1.20
   H+ + meso-2,6-Diaminopimelate => CO2 + L-Lysine  (cytosol)
   Genes: TBE6-bin-10_CDS_3542